A KEGG organism pathway
Organism: Shewanella mangrovisoli (Prokaryotes > Bacteria > other Gammaproteobacteria > Shewanella) (part 2 of 2)
Projected from a reference pathway through KEGG orthologs, so not all of it need apply to this organism.

Further reactions
* 2-Oxoglutarate <=> Succinyl-CoA. 2-Oxoglutarate + CoA + NAD+ <=> Succinyl-CoA + CO2 + NADH + H+ (R08549, EC 1.2.1.105). Catalysed by 2-oxoglutarate dehydrogenase E1 component: sucA (K0H60_08875); dihydrolipoyl dehydrogenase: lpdA; 2-oxoglutarate dehydrogenase E2 component (dihydrolipoamide succinyltransferase): odhB (K0H60_08880).
* 4-Aminobutanoate <=> Succinate semialdehyde. 4-Aminobutanoate + 2-Oxoglutarate <=> Succinate semialdehyde + L-Glutamate (R01648, EC 2.6.1.19). Catalysed by 4-aminobutyrate aminotransferase / (S)-3-amino-2-methylpropionate transaminase / 5-aminovalerate transaminase: gabT.
* L-Glutamate <=> L-Glutamyl-tRNA(Glu). tRNA(Glu) + L-Glutamate + ATP <=> L-Glutamyl-tRNA(Glu) + Diphosphate + AMP (R05578, EC 6.1.1.17). Catalysed by glutamyl-tRNA synthetase: gltX (K0H60_07365).
* L-Glutamyl-tRNA(Glu) <=> (S)-4-Amino-5-oxopentanoate. L-Glutamyl-tRNA(Glu) + NADPH + H+ <=> (S)-4-Amino-5-oxopentanoate + tRNA(Glu) + NADP+ (R04109, EC 1.2.1.70). Catalysed by glutamyl-tRNA reductase: hemA (K0H60_04130).
* (S)-4-Amino-5-oxopentanoate <=> 5-Aminolevulinate. 5-Aminolevulinate <=> (S)-4-Amino-5-oxopentanoate (R02272, EC 5.4.3.8). Catalysed by glutamate-1-semialdehyde 2,1-aminomutase: hemL (K0H60_15375).
* 5-Aminolevulinate <=> Porphobilinogen. 2 5-Aminolevulinate <=> Porphobilinogen + 2 H2O (R00036, EC 4.2.1.24). Catalysed by porphobilinogen synthase: hemB (K0H60_11745), hemB (K0H60_18695).
* Porphobilinogen <=> Hydroxymethylbilane. 4 Porphobilinogen + H2O <=> Hydroxymethylbilane + 4 Ammonia (R00084, EC 2.5.1.61). Catalysed by hydroxymethylbilane synthase: hemC (K0H60_02275).
* Hydroxymethylbilane <=> Uroporphyrinogen III. Hydroxymethylbilane <=> Uroporphyrinogen III + H2O (R03165, EC 4.2.1.75). Catalysed by uroporphyrinogen-III synthase: K0H60_02270.
* Uroporphyrinogen III <=> Precorrin 2. 2 S-Adenosyl-L-methionine + Uroporphyrinogen III <=> 2 S-Adenosyl-L-homocysteine + Precorrin 2 (R03194, EC 2.1.1.107). Catalysed by uroporphyrin-III C-methyltransferase: cobA (K0H60_04585); uroporphyrin-III C-methyltransferase: K0H60_02265.
* Isocitrate <=> Glyoxylate. Isocitrate <=> Succinate + Glyoxylate (R00479, EC 4.1.3.1). Catalysed by isocitrate/methylisocitrate lyase: aceA.
* Isocitrate <=> 2-Oxoglutarate. Isocitrate + NAD+ <=> 2-Oxoglutarate + CO2 + NADH + H+ (R00709, EC 1.1.1.41). Catalysed by isocitrate dehydrogenase (NAD+): K0H60_14565.
* 3-Phospho-D-glycerate <=> 3-Phosphonooxypyruvate. 3-Phospho-D-glycerate + NAD+ <=> 3-Phosphonooxypyruvate + NADH + H+ (R01513, EC 1.1.1.95). Catalysed by D-3-phosphoglycerate dehydrogenase / 2-oxoglutarate reductase: serA (K0H60_17100).
* D-Fructose 6-phosphate <=> D-Erythrose 4-phosphate. D-Fructose 6-phosphate + Orthophosphate <=> Acetyl phosphate + D-Erythrose 4-phosphate + H2O (R00761, EC 4.1.2.22). Catalysed by xylulose-5-phosphate/fructose-6-phosphate phosphoketolase: K0H60_15740.
* D-Ribose 5-phosphate <=> 5-Phospho-alpha-D-ribose 1-diphosphate. ATP + D-Ribose 5-phosphate <=> AMP + 5-Phospho-alpha-D-ribose 1-diphosphate (R01049, EC 2.7.6.1). Catalysed by ribose-phosphate pyrophosphokinase: K0H60_04115.
* Glutaconyl-1-CoA <=> Crotonoyl-CoA. Glutaconyl-1-CoA <=> Crotonoyl-CoA + CO2 (R03028, EC 1.3.8.6, 7.2.4.5). Catalysed by carboxybiotin decarboxylase: K0H60_15840.
* L-Serine <=> O-Acetyl-L-serine. L-Serine + Acetyl-CoA <=> O-Acetyl-L-serine + CoA (R00586, EC 2.3.1.30). Catalysed by serine O-acetyltransferase: cysE (K0H60_11395).
* Hydrogen sulfide + O-Acetyl-L-serine <=> Acetate + L-Cysteine. O-Acetyl-L-serine + Hydrogen sulfide <=> L-Cysteine + Acetate (R00897, EC 2.5.1.47). Catalysed by cysteine synthase: cysK (K0H60_08105).
* L-Serine <=> 5,10-Methylenetetrahydromethanopterin. L-Serine + 5,6,7,8-Tetrahydromethanopterin <=> 5,10-Methylenetetrahydromethanopterin + Glycine + H2O (R09099, EC 2.1.2.1). Catalysed by glycine hydroxymethyltransferase: K0H60_05835.
* 2-Phospho-D-glycerate <=> 3-Phospho-D-glycerate (R01518, EC 5.4.2.12). Catalysed by 2,3-bisphosphoglycerate-independent phosphoglycerate mutase: gpmM (K0H60_00475).
* alpha-D-Glucose 6-phosphate <=> beta-D-Fructose 6-phosphate (R02740, EC 5.3.1.9). Catalysed by glucose-6-phosphate isomerase: pgi.
* Homogentisate <=> 4-Maleylacetoacetate. Homogentisate + Oxygen <=> 4-Maleylacetoacetate (R02519, EC 1.13.11.5). Catalysed by homogentisate 1,2-dioxygenase: K0H60_12485.
* 4-Maleylacetoacetate <=> 4-Fumarylacetoacetate (R03181, EC 5.2.1.2). Catalysed by maleylacetoacetate isomerase: maiA (K0H60_13990).
* 4-Hydroxybenzoate <=> Phenol. 4-Hydroxybenzoate <=> Phenol + CO2 (R01238, EC 4.1.1.61). Catalysed by flavin prenyltransferase: K0H60_04250.
* Formate <=> CO2. Formate + NAD+ <=> H+ + CO2 + NADH (R00519, EC 1.17.1.9). Catalysed by formate dehydrogenase major subunit: fdhF (K0H60_16540), K0H60_19565, K0H60_19585; formate dehydrogenase iron-sulfur subunit: fdxH (K0H60_00740), fdxH (K0H60_10550), fdh3B (K0H60_19570), fdh3B (K0H60_19590); formate dehydrogenase subunit gamma: K0H60_00745, K0H60_10555, K0H60_19575, K0H60_19595.
* S-(Hydroxymethyl)glutathione <=> S-Formylglutathione. S-(Hydroxymethyl)glutathione + NAD+ <=> S-Formylglutathione + NADH + H+ (R06983, EC 1.1.1.284). Catalysed by S-(hydroxymethyl)glutathione dehydrogenase / alcohol dehydrogenase: K0H60_09310.
* S-Formylglutathione <=> Formate. S-Formylglutathione + H2O <=> Formate + Glutathione (R00527, EC 3.1.2.12). Catalysed by S-formylglutathione hydrolase: fghA (K0H60_09315).
* Coenzyme F420 <=> Coenzyme F420-3. ATP + Coenzyme F420 + L-Glutamate <=> ADP + Coenzyme F420-3 + Orthophosphate (R09401, EC 6.3.2.32). Catalysed by gamma-F420-2:alpha-L-glutamate ligase: K0H60_11805.
* L-Aspartate 4-semialdehyde <=> (2S,4S)-4-Hydroxy-2,3,4,5-tetrahydrodipicolinate. L-Aspartate 4-semialdehyde + Pyruvate <=> (2S,4S)-4-Hydroxy-2,3,4,5-tetrahydrodipicolinate + H2O (R10147, EC 4.3.3.7). Catalysed by 4-hydroxy-tetrahydrodipicolinate synthase: dapA (K0H60_08605).
* 3-Hydroxypimeloyl-CoA <=> 3-Oxopimeloyl-CoA. 3-Hydroxypimeloyl-CoA + NAD+ <=> 3-Oxopimeloyl-CoA + NADH + H+ (R05305, EC 1.1.1.35). Catalysed by 3-hydroxyacyl-CoA dehydrogenase / enoyl-CoA hydratase / 3-hydroxybutyryl-CoA epimerase: fadJ; 3-hydroxyacyl-CoA dehydrogenase / enoyl-CoA hydratase / 3-hydroxybutyryl-CoA epimerase / enoyl-CoA isomerase: fadB.
* 3-Oxopimeloyl-CoA <=> Glutaryl-CoA. 3-Oxopimeloyl-CoA + CoA <=> Glutaryl-CoA + Acetyl-CoA (R05586, EC 2.3.1.16). Catalysed by acetyl-CoA acyltransferase: fadA, fadI.
* Ammonia <=> L-Glutamine. ATP + L-Glutamate + Ammonia <=> ADP + Orthophosphate + L-Glutamine (R00253, EC 6.3.1.2). Catalysed by glutamine synthetase: glnA (K0H60_01820), K0H60_15510.
* Acrylic acid <=> Acrylamide. Acrylic acid + Ammonia <=> Acrylamide + H2O (R05551, EC 3.5.1.4). Catalysed by amidase: K0H60_17345.
* Acrylic acid <=> Propanoate (R13556, EC 1.3.-.-). Catalysed by acrylate reductase flavoprotein subunit: K0H60_07765; acrylate reductase cytochrome subunit: K0H60_07775.
* 3'-Phosphoadenylyl sulfate <=> Adenylyl sulfate. 3'-Phosphoadenylyl sulfate + H2O <=> Adenylyl sulfate + Orthophosphate (R00508, EC 3.1.3.7). Catalysed by 3'(2'), 5'-bisphosphate nucleotidase: cysQ (K0H60_01105), cysQ (K0H60_14060).
* O-Succinyl-L-homoserine + Hydrogen sulfide <=> L-Homocysteine + Succinate (R01288, EC 2.5.1.48). Catalysed by cystathionine gamma-synthase: metB (K0H60_18105).
* Thiosulfate <=> Sulfite. Thiosulfate + Cyanide ion <=> Sulfite + Thiocyanate (R01931, EC 2.8.1.1). Catalysed by thiosulfate/3-mercaptopyruvate sulfurtransferase: K0H60_15535; thiosulfate sulfurtransferase: K0H60_01910, K0H60_07540.
* Thiosulfate <=> Hydrogen sulfide. Thiosulfate + Menaquinol <=> Sulfite + Hydrogen sulfide + Menaquinone (R10149, EC 1.8.5.5). Catalysed by thiosulfate reductase / polysulfide reductase chain A: phsA (K0H60_18130).
* Thiosulfate <=> Tetrathionate. Tetrathionate + 2 e- <=> 2 Thiosulfate (R10150). Catalysed by tetrathionate reductase subunit A: ttrA (K0H60_03480); tetrathionate reductase subunit B: K0H60_03490; tetrathionate reductase subunit C: nrfD (K0H60_03485).
* D-Glucose 1-phosphate <=> UDP-glucose. UTP + D-Glucose 1-phosphate <=> Diphosphate + UDP-glucose (R00289, EC 2.7.7.9). Catalysed by UTP--glucose-1-phosphate uridylyltransferase: galU (K0H60_14015).
* UDP-glucose <=> UDP-glucuronate. UDP-glucose + H2O + 2 NAD+ <=> UDP-glucuronate + 2 NADH + 2 H+ (R00286, EC 1.1.1.22). Catalysed by UDPglucose 6-dehydrogenase: K0H60_20440.
* O-Phospho-L-serine <=> L-Serine. O-Phospho-L-serine + H2O <=> L-Serine + Orthophosphate (R00582, EC 3.1.3.3). Catalysed by phosphoserine phosphatase: serB (K0H60_05560).
* (R)-Lactate <=> Pyruvate. (R)-Lactate + NAD+ <=> Pyruvate + NADH + H+ (R00704, EC 1.1.1.28). Catalysed by D-lactate dehydrogenase: ldhA (K0H60_16635).
* Ethanol <=> Acetaldehyde. Ethanol + NADP+ <=> Acetaldehyde + NADPH + H+ (R00746, EC 1.1.1.2). Catalysed by alcohol dehydrogenase (NADP+): K0H60_08795.
* Ethanol <=> Acetaldehyde. Ethanol + NAD+ <=> Acetaldehyde + NADH + H+ (R00754, EC 1.1.1.1). Catalysed by S-(hydroxymethyl)glutathione dehydrogenase / alcohol dehydrogenase: K0H60_09310; acetaldehyde dehydrogenase / alcohol dehydrogenase: adhE; alcohol dehydrogenase: yiaY (K0H60_14775).
* D-Fructose 1-phosphate <=> Glycerone phosphate. D-Fructose 1-phosphate <=> Glycerone phosphate + D-Glyceraldehyde (R02568, EC 4.1.2.13). Catalysed by fructose-bisphosphate aldolase, class II: fba.
* alpha-D-Glucose <=> beta-D-Glucose (R01602, EC 5.1.3.3). Catalysed by aldose 1-epimerase: K0H60_10460, K0H60_17925.
* D-Glucose 1-phosphate <=> alpha-D-Glucose 6-phosphate (R00959, EC 5.4.2.2). Catalysed by phosphoglucomutase: pgm (K0H60_10725).
* Butanal <=> Butanoyl-CoA. Butanal + CoA + NAD+ <=> Butanoyl-CoA + NADH + H+ (R01172, EC 1.2.1.10). Catalysed by acetaldehyde dehydrogenase / alcohol dehydrogenase: adhE.
* Butanoyl-CoA <=> Crotonoyl-CoA. Butanoyl-CoA + NAD+ <=> Crotonoyl-CoA + NADH + H+ (R01171, EC 1.3.1.44). Catalysed by enoyl-[acyl-carrier protein] reductase / trans-2-enoyl-CoA reductase (NAD+): K0H60_13390.
* Benzoyl phosphate <=> Benzoate. Benzoyl phosphate + H2O <=> Benzoate + Orthophosphate (R01421, EC 3.6.1.7). Catalysed by acylphosphatase: K0H60_11440.
* Pyridoxamine <=> Pyridoxal. Pyridoxamine + H2O + Oxygen <=> Pyridoxal + Ammonia + Hydrogen peroxide (R01710, EC 1.4.3.5). Catalysed by pyridoxamine 5'-phosphate oxidase: pdxH (K0H60_08465).
* Pyridoxine <=> Pyridoxal. Pyridoxine + Oxygen <=> Pyridoxal + Hydrogen peroxide (R01711, EC 1.4.3.5). Catalysed by pyridoxamine 5'-phosphate oxidase: pdxH.
* L-Homoserine <=> O-Phospho-L-homoserine. ATP + L-Homoserine <=> ADP + O-Phospho-L-homoserine (R01771, EC 2.7.1.39). Catalysed by homoserine kinase: thrB (K0H60_06105).
* O-Phospho-L-homoserine <=> L-Threonine. O-Phospho-L-homoserine + H2O <=> L-Threonine + Orthophosphate (R01466, EC 4.2.3.1). Catalysed by threonine synthase: thrC (K0H60_06110).
* L-Threonine <=> Glycine. L-Threonine <=> Glycine + Acetaldehyde (R00751, EC 4.1.2.48). Catalysed by threonine aldolase: ltaE (K0H60_06465).
* L-Homoserine <=> L-Aspartate 4-semialdehyde. L-Homoserine + NAD+ <=> L-Aspartate 4-semialdehyde + NADH + H+ (R01773, EC 1.1.1.3). Catalysed by bifunctional aspartokinase / homoserine dehydrogenase 1: thrA; bifunctional aspartokinase / homoserine dehydrogenase 2: K0H60_18100.
* L-Homoserine <=> L-Aspartate 4-semialdehyde. L-Homoserine + NADP+ <=> L-Aspartate 4-semialdehyde + NADPH + H+ (R01775, EC 1.1.1.3). Catalysed by bifunctional aspartokinase / homoserine dehydrogenase 1: thrA; bifunctional aspartokinase / homoserine dehydrogenase 2: K0H60_18100.
* L-Homoserine <=> O-Succinyl-L-homoserine. Succinyl-CoA + L-Homoserine <=> CoA + O-Succinyl-L-homoserine (R01777, EC 2.3.1.46). Catalysed by homoserine O-succinyltransferase/O-acetyltransferase: metA (K0H60_13965).
* Trimethylamine N-oxide <=> Trimethylamine. Trimethylamine + 2 Ferricytochrome c + H2O <=> Trimethylamine N-oxide + 2 Ferrocytochrome c + 2 H+ (R02560, EC 1.7.2.3). Catalysed by trimethylamine-N-oxide reductase (cytochrome c): torA (K0H60_05605).
* N-Succinyl-LL-2,6-diaminoheptanedioate <=> LL-2,6-Diaminoheptanedioate. N-Succinyl-LL-2,6-diaminoheptanedioate + H2O <=> Succinate + LL-2,6-Diaminoheptanedioate (R02734, EC 3.5.1.18). Catalysed by succinyl-diaminopimelate desuccinylase: dapE (K0H60_09710).
* LL-2,6-Diaminoheptanedioate <=> meso-2,6-Diaminoheptanedioate (R02735, EC 5.1.1.7). Catalysed by diaminopimelate epimerase: dapF (K0H60_02300).
* meso-2,6-Diaminoheptanedioate <=> L-Lysine. meso-2,6-Diaminoheptanedioate <=> L-Lysine + CO2 (R00451, EC 4.1.1.20). Catalysed by diaminopimelate decarboxylase: lysA (K0H60_02295).
* 2-Carboxy-2,5-dihydro-5-oxofuran-2-acetate <=> 2-Oxo-2,3-dihydrofuran-5-acetate. 2-Carboxy-2,5-dihydro-5-oxofuran-2-acetate <=> 2-Oxo-2,3-dihydrofuran-5-acetate + CO2 (R03470, EC 4.1.1.44). Catalysed by 4-carboxymuconolactone decarboxylase: K0H60_17805.
* 3-Hydroxy-3-(4-methylpent-3-en-1-yl)glutaryl-CoA <=> 7-Methyl-3-oxo-6-octenoyl-CoA. 3-Hydroxy-3-(4-methylpent-3-en-1-yl)glutaryl-CoA <=> 7-Methyl-3-oxo-6-octenoyl-CoA + Acetate (R08090, EC 4.1.3.4). Catalysed by hydroxymethylglutaryl-CoA lyase: K0H60_08670.
* 7-Methyl-3-oxo-6-octenoyl-CoA <=> 5-Methylhex-4-enoyl-CoA + Acetyl-CoA. 7-Methyl-3-oxo-6-octenoyl-CoA + CoA <=> 5-Methylhex-4-enoyl-CoA + Acetyl-CoA (R08091, EC 2.3.1.16). Catalysed by acetyl-CoA acyltransferase: fadA, fadI.
* (2E)-5-Methylhexa-2,4-dienoyl-CoA <=> 3-Hydroxy-5-methylhex-4-enoyl-CoA. (2E)-5-Methylhexa-2,4-dienoyl-CoA + H2O <=> 3-Hydroxy-5-methylhex-4-enoyl-CoA (R08093, EC 4.2.1.17). Catalysed by 3-hydroxyacyl-CoA dehydrogenase / enoyl-CoA hydratase / 3-hydroxybutyryl-CoA epimerase: fadJ; 3-hydroxyacyl-CoA dehydrogenase / enoyl-CoA hydratase / 3-hydroxybutyryl-CoA epimerase / enoyl-CoA isomerase: fadB.
* 3-Hydroxy-5-methylhex-4-enoyl-CoA <=> 5-Methyl-3-oxo-4-hexenoyl-CoA. 3-Hydroxy-5-methylhex-4-enoyl-CoA + NAD+ <=> 5-Methyl-3-oxo-4-hexenoyl-CoA + NADH + H+ (R08094, EC 1.1.1.35). Catalysed by 3-hydroxyacyl-CoA dehydrogenase / enoyl-CoA hydratase / 3-hydroxybutyryl-CoA epimerase: fadJ; 3-hydroxyacyl-CoA dehydrogenase / enoyl-CoA hydratase / 3-hydroxybutyryl-CoA epimerase / enoyl-CoA isomerase: fadB.
* 5-Methyl-3-oxo-4-hexenoyl-CoA <=> 3-Methylcrotonyl-CoA. 5-Methyl-3-oxo-4-hexenoyl-CoA + CoA <=> 3-Methylcrotonyl-CoA + Acetyl-CoA (R08095, EC 2.3.1.16). Catalysed by acetyl-CoA acyltransferase: fadA, fadI.
* O-Phospho-L-serine <=> 3-Phosphonooxypyruvate. O-Phospho-L-serine + 2-Oxoglutarate <=> 3-Phosphonooxypyruvate + L-Glutamate (R04173, EC 2.6.1.52). Catalysed by phosphoserine aminotransferase: serC (K0H60_10020).
* 2,3,4,5-Tetrahydrodipicolinate <=> (2S,4S)-4-Hydroxy-2,3,4,5-tetrahydrodipicolinate. 2,3,4,5-Tetrahydrodipicolinate + NAD+ + H2O <=> (2S,4S)-4-Hydroxy-2,3,4,5-tetrahydrodipicolinate + NADH + H+ (R04198, EC 1.17.1.8). Catalysed by 4-hydroxy-tetrahydrodipicolinate reductase: dapB (K0H60_05105).
* 2,3,4,5-Tetrahydrodipicolinate <=> (2S,4S)-4-Hydroxy-2,3,4,5-tetrahydrodipicolinate. 2,3,4,5-Tetrahydrodipicolinate + NADP+ + H2O <=> (2S,4S)-4-Hydroxy-2,3,4,5-tetrahydrodipicolinate + NADPH + H+ (R04199, EC 1.17.1.8). Catalysed by 4-hydroxy-tetrahydrodipicolinate reductase: dapB.
* Protoanemonin <=> cis-Acetylacrylate. Protoanemonin + H2O <=> cis-Acetylacrylate (R05510, EC 3.1.1.45). Catalysed by carboxymethylenebutenolidase: K0H60_16480, K0H60_16640.
* 2,3,4,5-Tetrahydrodipicolinate <=> N-Succinyl-2-L-amino-6-oxoheptanedioate. Succinyl-CoA + 2,3,4,5-Tetrahydrodipicolinate + H2O <=> CoA + N-Succinyl-2-L-amino-6-oxoheptanedioate (R04365, EC 2.3.1.117). Catalysed by 2,3,4,5-tetrahydropyridine-2,6-dicarboxylate N-succinyltransferase: dapD (K0H60_14190).
* N-Succinyl-LL-2,6-diaminoheptanedioate <=> N-Succinyl-2-L-amino-6-oxoheptanedioate. N-Succinyl-LL-2,6-diaminoheptanedioate + 2-Oxoglutarate <=> N-Succinyl-2-L-amino-6-oxoheptanedioate + L-Glutamate (R04475, EC 2.6.1.17). Catalysed by acetylornithine/N-succinyldiaminopimelate aminotransferase: K0H60_03360.
* cis-4-Carboxymethylenebut-2-en-4-olide <=> 2-Maleylacetate. cis-4-Carboxymethylenebut-2-en-4-olide + H2O <=> 2-Maleylacetate (R03893, EC 3.1.1.45). Catalysed by carboxymethylenebutenolidase: K0H60_16480, K0H60_16640.
* trans-3-Chloro-2-propene-1-ol <=> trans-3-Chloroallyl aldehyde. trans-3-Chloro-2-propene-1-ol + NAD+ <=> trans-3-Chloroallyl aldehyde + NADH + H+ (R05233, EC 1.1.1.1). Catalysed by S-(hydroxymethyl)glutathione dehydrogenase / alcohol dehydrogenase: K0H60_09310; acetaldehyde dehydrogenase / alcohol dehydrogenase: adhE; alcohol dehydrogenase: yiaY.
* cis-3-Chloro-2-propene-1-ol <=> cis-3-Chloroallyl aldehyde. cis-3-Chloro-2-propene-1-ol + NAD+ <=> cis-3-Chloroallyl aldehyde + NADH + H+ (R05234, EC 1.1.1.1). Catalysed by S-(hydroxymethyl)glutathione dehydrogenase / alcohol dehydrogenase: K0H60_09310; acetaldehyde dehydrogenase / alcohol dehydrogenase: adhE; alcohol dehydrogenase: yiaY.
* Benzoylacetyl-CoA <=> Benzoyl-CoA. Benzoylacetyl-CoA + CoA <=> Benzoyl-CoA + Acetyl-CoA (R05506, EC 2.3.1.16). Catalysed by acetyl-CoA acyltransferase: fadA, fadI.
* cis-2-Chloro-4-carboxymethylenebut-2-en-1,4-olide <=> 2-Chloromaleylacetate. cis-2-Chloro-4-carboxymethylenebut-2-en-1,4-olide + H2O <=> 2-Chloromaleylacetate (R05511, EC 3.1.1.45). Catalysed by carboxymethylenebutenolidase: K0H60_16480, K0H60_16640.
* trans-4-Carboxymethylenebut-2-en-4-olide <=> 2-Maleylacetate. trans-4-Carboxymethylenebut-2-en-4-olide + H2O <=> 2-Maleylacetate (R06838, EC 3.1.1.45). Catalysed by carboxymethylenebutenolidase: K0H60_16480, K0H60_16640.
* 2,5-Dichloro-carboxymethylenebut-2-en-4-olide <=> 2,5-Dichloro-4-oxohex-2-enedioate. 2,5-Dichloro-carboxymethylenebut-2-en-4-olide + H2O <=> 2,5-Dichloro-4-oxohex-2-enedioate (R06835, EC 3.1.1.45). Catalysed by carboxymethylenebutenolidase: K0H60_16480, K0H60_16640.
* 1-Hydroxymethylnaphthalene <=> 1-Naphthaldehyde. 1-Hydroxymethylnaphthalene + NAD+ <=> 1-Naphthaldehyde + NADH + H+ (R06917, EC 1.1.1.1). Catalysed by S-(hydroxymethyl)glutathione dehydrogenase / alcohol dehydrogenase: K0H60_09310; acetaldehyde dehydrogenase / alcohol dehydrogenase: adhE; alcohol dehydrogenase: yiaY.
* (2-Naphthyl)methanol <=> 2-Naphthaldehyde. (2-Naphthyl)methanol + NAD+ <=> 2-Naphthaldehyde + NADH + H+ (R06927, EC 1.1.1.1). Catalysed by S-(hydroxymethyl)glutathione dehydrogenase / alcohol dehydrogenase: K0H60_09310; acetaldehyde dehydrogenase / alcohol dehydrogenase: adhE; alcohol dehydrogenase: yiaY.
* 2-Phenylacetamide <=> Phenylacetic acid. 2-Phenylacetamide + H2O <=> Phenylacetic acid + Ammonia (R02540, EC 3.5.1.4). Catalysed by amidase: K0H60_17345.
* Benzamide <=> Benzoate. Benzamide + H2O <=> Benzoate + Ammonia (R05590, EC 3.5.1.4). Catalysed by amidase: K0H60_17345.
* Trinitrotoluene <=> 4-Hydroxylamino-2,6-dinitrotoluene. Trinitrotoluene + 2 NADPH + 2 H+ <=> 4-Hydroxylamino-2,6-dinitrotoluene + 2 NADP+ + H2O (R08014, EC 1.-.-.-). Catalysed by nitroreductase / dihydropteridine reductase: nfsB (K0H60_04655); N-ethylmaleimide reductase: K0H60_06200, K0H60_18485.
* Trinitrotoluene <=> 4-Hydroxylamino-2,6-dinitrotoluene. Trinitrotoluene + 2 NADH + 2 H+ <=> 4-Hydroxylamino-2,6-dinitrotoluene + 2 NAD+ + H2O (R08017, EC 1.-.-.-). Catalysed by nitroreductase / dihydropteridine reductase: nfsB; N-ethylmaleimide reductase: K0H60_06200, K0H60_18485.
* Trinitrotoluene <=> 2-Hydroxylamino-4,6-dinitrotoluene. Trinitrotoluene + 2 NADH + 2 H+ <=> 2-Hydroxylamino-4,6-dinitrotoluene + 2 NAD+ + H2O (R08042, EC 1.-.-.-). Catalysed by nitroreductase / dihydropteridine reductase: nfsB; N-ethylmaleimide reductase: K0H60_06200, K0H60_18485.
* 5-Fluoromuconolactone <=> 2-Maleylacetate. 5-Fluoromuconolactone + H2O <=> 2-Maleylacetate + Hydrofluoric acid (R08120, EC 3.1.1.45). Catalysed by carboxymethylenebutenolidase: K0H60_16480, K0H60_16640.
* 4-Fluoromuconolactone <=> 2-Maleylacetate. 4-Fluoromuconolactone + H2O <=> 2-Maleylacetate + Hydrofluoric acid (R08121, EC 3.1.1.45). Catalysed by carboxymethylenebutenolidase: K0H60_16480, K0H60_16640.
* 2,3,5-Trichlorodienelactone <=> 2,3,5-Trichloromaleylacetate. 2,3,5-Trichlorodienelactone + H2O <=> 2,3,5-Trichloromaleylacetate (R09136, EC 3.1.1.45). Catalysed by carboxymethylenebutenolidase: K0H60_16480, K0H60_16640.
* 3-Chloro-2-methyldienelactone <=> 3-Chloro-2-methylmaleylacetate. 3-Chloro-2-methyldienelactone + H2O <=> 3-Chloro-2-methylmaleylacetate (R09220, EC 3.1.1.45). Catalysed by carboxymethylenebutenolidase: K0H60_16480, K0H60_16640.
* 2-Chloro-5-methyl-cis-dienelactone <=> 2-Chloro-5-methylmaleylacetate. 2-Chloro-5-methyl-cis-dienelactone + H2O <=> 2-Chloro-5-methylmaleylacetate (R09222, EC 3.1.1.45). Catalysed by carboxymethylenebutenolidase: K0H60_16480, K0H60_16640.
* 3,24-Dioxocholest-4-en-26-oyl-CoA <=> 3-Oxochol-4-en-24-oyl-CoA. 3,24-Dioxocholest-4-en-26-oyl-CoA + CoA <=> 3-Oxochol-4-en-24-oyl-CoA + Propanoyl-CoA (R13467, EC 2.3.1.16). Catalysed by acetyl-CoA acyltransferase: fadA, fadI.
* 3,22-Dioxochol-4-en-24-oyl-CoA <=> 3-Oxopregnene-20-carboxyl-CoA. 3,22-Dioxochol-4-en-24-oyl-CoA + CoA <=> 3-Oxopregnene-20-carboxyl-CoA + Acetyl-CoA (R13471, EC 2.3.1.16). Catalysed by acetyl-CoA acyltransferase: fadA, fadI.
* 3-[(3aS,4S,5R,7aS)-5-Hydroxy-7a-methyl-1-oxooctahydro-1H-inden-4-yl]-3-oxopropanoyl-CoA <=> (3aS,4S,5R,7aS)-5-Hydroxy-7a-methyl-1-oxooctahydro-1H-indene-4-carboxyl-CoA + Acetyl-CoA. 3-[(3aS,4S,5R,7aS)-5-Hydroxy-7a-methyl-1-oxooctahydro-1H-inden-4-yl]-3-oxopropanoyl-CoA + CoA <=> (3aS,4S,5R,7aS)-5-Hydroxy-7a-methyl-1-oxooctahydro-1H-indene-4-carboxyl-CoA + Acetyl-CoA (R13479, EC 2.3.1.16). Catalysed by acetyl-CoA acyltransferase: fadA, fadI.
* 9-Carboxy-6-methyl-3,7-dioxononanoyl-CoA <=> 7-Carboxy-4-methyl-5-oxoheptanoyl-CoA. 9-Carboxy-6-methyl-3,7-dioxononanoyl-CoA + CoA <=> 7-Carboxy-4-methyl-5-oxoheptanoyl-CoA + Acetyl-CoA (R13483, EC 2.3.1.16). Catalysed by acetyl-CoA acyltransferase: fadA, fadI.

Other genes on the map
* torC (K0H60_05610): pentaheme c-type cytochrome TorC [K03532]
* torD (K0H60_05600): molecular chaperone TorD [K03533]
* fdx (K0H60_11360): ISC system 2Fe-2S type ferredoxin [K04755]

The pathway described above: Microbial metabolism in diverse environments - Shewanella mangrovisoli
KEGG pathway smay01120

Modules complete in this genome
* Pentose phosphate pathway (Pentose phosphate cycle) (M00004)
* Pentose phosphate pathway, oxidative phase, glucose-6P => ribulose-5P (M00006)
* Pentose phosphate pathway, non-oxidative phase, fructose-6P => ribose-5P (M00007)
* Entner-Doudoroff pathway, glucose-6P => glyceraldehyde-3P + pyruvate (M00008)
* Assimilatory sulfate reduction, sulfate => H2S (M00176)
* Phosphate acetyltransferase-acetate kinase pathway, acetyl-CoA => acetate (M00579)
* CAM (Crassulacean acid metabolism), dark (M00168)
* Methylcitrate cycle (M00982)

Related pathways
* Glycolysis / Gluconeogenesis; Citrate cycle (TCA cycle); Pentose phosphate pathway; Fructose and mannose metabolism; Ascorbate and aldarate metabolism; Purine metabolism; Glycine, serine and threonine metabolism; Lysine biosynthesis; Lysine degradation; Tyrosine metabolism; Phenylalanine metabolism; Chlorocyclohexane and chlorobenzene degradation; Benzoate degradation; Fluorobenzoate degradation; Inositol phosphate metabolism; Pyruvate metabolism; Toluene degradation; Chloroalkane and chloroalkene degradation; Naphthalene degradation; Aminobenzoate degradation; Glyoxylate and dicarboxylate metabolism; Nitrotoluene degradation; Styrene degradation; Methane metabolism; Carbon fixation by Calvin cycle; Other carbon fixation pathways; Vitamin B6 metabolism; Nicotinate and nicotinamide metabolism; Limonene degradation; Pinene, camphor and geraniol degradation; Nitrogen metabolism; Sulfur metabolism; Caprolactam degradation
